Fatty acid synthesis in Streptococcus pneumoniae GA52612
Subsystem of AGORA2 Streptococcus pneumoniae GA52612, a genome-scale metabolic model of Streptococcus pneumoniae GA52612, version 2.01. It holds 92 reactions and 3 genes.

reaction | equation | compartment | EC | gene rule | PMID
10-methyl-undecanoyl-ACPmalonyl-[acyl-carrier-protein] C-acyltransferase (decarboxylating) | 10-methyl-undecanoyl-ACP + H+ + Malonyl-[acyl-carrier protein] => 12-methyl-3-oxo-tridecanoyl-ACP + acyl carrier protein + CO2 | cytosol | 2.3.1.41 | CN19_RS04970 and CN19_RS04945 | -
12-methyl-3-oxo-tridecanoyl-ACPNADP+ oxidoreductase | 12-methyl-3-oxo-tridecanoyl-ACP + H+ + NADPH <=> 12-methyl-3-hydroxy-tridecanoyl-ACP + NADP+ | cytosol | 1.1.1.100 | CN19_RS04965 | -
12-methyl-tridecanoyl-ACPmalonyl-[acyl-carrier-protein] C-acyltransferase (decarboxylating) | 12-methyl-tridecanoyl-ACP + H+ + Malonyl-[acyl-carrier protein] => 14-methyl-3-oxo-pentadecanoyl-ACP + acyl carrier protein + CO2 | cytosol | 2.3.1.41 | CN19_RS04945 and CN19_RS04970 | -
14-methyl-3-oxo-pentadecanoyl-ACPNADP+ oxidoreductase | 14-methyl-3-oxo-pentadecanoyl-ACP + H+ + NADPH <=> 14-methyl-3-hydroxy-pentadecanoyl-ACP + NADP+ | cytosol | 1.1.1.100 | CN19_RS04965 | -
2-methylpropionyl-ACPmalonyl-[acyl-carrier-protein] C-acyltransferase (decarboxylating) | 2-methylpropionyl-ACP,isobutyryl-ACP + H+ + Malonyl-[acyl-carrier protein] => 4-methyl-3-oxo-pentanoyl-ACP + acyl carrier protein + CO2 | cytosol | 2.3.1.41 | CN19_RS04970 and CN19_RS04945 | -
4-methyl-3-oxo-pentanoyl-ACPNADP+ oxidoreductase | 4-methyl-3-oxo-pentanoyl-ACP + H+ + NADPH <=> 4-methyl-3-hydroxy-pentanoyl-ACP + NADP+ | cytosol | 1.1.1.100 | CN19_RS04965 | -
3-methylbutanoyl-ACPmalonyl-[acyl-carrier-protein] C-acyltransferase (decarboxylating) | 3-methylbutanoyl-ACP,isovaleryl-ACP + H+ + Malonyl-[acyl-carrier protein] => 5-methyl-3-oxo-hexanoyl-ACP + acyl carrier protein + CO2 | cytosol | 2.3.1.41 | CN19_RS04970 and CN19_RS04945 | -
5-methyl-3-oxo-hexanoyl-ACPNADP+ oxidoreductase | 5-methyl-3-oxo-hexanoyl-ACP + H+ + NADPH <=> 5-methyl-3-hydroxy-hexanoyl-ACP + NADP+ | cytosol | 1.1.1.100 | CN19_RS04965 | -
5-methyl-3-hydroxy-hexanoyl-ACP hydro-lyase | 5-methyl-3-hydroxy-hexanoyl-ACP => 5-methyl-trans-hex-2-enoyl-ACP + H2O | cytosol | 4.2.1.59 | - | -
5mthex2eACP[c][e]:nad[c]P+ oxidoreductase (A-specific) | 5-methyl-trans-hex-2-enoyl-ACP + H+ + NADPH => 5-methyl-hexanoyl-ACP + NADP+ | cytosol | 1.3.1.10 | - | -
5-methyl-hexanoyl-ACPmalonyl-[acyl-carrier-protein] C-acyltransferase (decarboxylating) | 5-methyl-hexanoyl-ACP + H+ + Malonyl-[acyl-carrier protein] => 7-methyl-3-oxo-octanoyl-ACP + acyl carrier protein + CO2 | cytosol | 2.3.1.41 | CN19_RS04945 and CN19_RS04970 | -
7-methyl-3-oxo-octanoyl-ACPNADP+ oxidoreductase | 7-methyl-3-oxo-octanoyl-ACP + H+ + NADPH <=> 7-methyl-3-hydroxy-octanoyl-ACP + NADP+ | cytosol | 1.1.1.100 | CN19_RS04965 | -
7-methyl-3-hydroxy-octanoyl-ACP hydro-lyase | 7-methyl-3-hydroxy-octanoyl-ACP => 7-methyl-trans-oct-2-enoyl-ACP + H2O | cytosol | 4.2.1.59 | - | -
7mtoct2eACP[c][e]:nad[c]P+ oxidoreductase (A-specific) | 7-methyl-trans-oct-2-enoyl-ACP + H+ + NADPH => 7-methyl-octanoyl-ACP + NADP+ | cytosol | 1.3.1.10 | - | -
7-methyl-octanoyl-ACPmalonyl-[acyl-carrier-protein] C-acyltransferase (decarboxylating) | 7-methyl-octanoyl-ACP + H+ + Malonyl-[acyl-carrier protein] => 9-methyl-3-oxo-decanoyl-ACP + acyl carrier protein + CO2 | cytosol | 2.3.1.41 | CN19_RS04970 and CN19_RS04945 | -
9-methyl-3-oxo-decanoyl-ACPNADP+ oxidoreductase | 9-methyl-3-oxo-decanoyl-ACP + H+ + NADPH <=> 9-methyl-3-hydroxy-decanoyl-ACP + NADP+ | cytosol | 1.1.1.100 | CN19_RS04965 | -
9-methyl-3-hydroxy-decanoyl-ACP hydro-lyase | 9-methyl-3-hydroxy-decanoyl-ACP => 9-methyl-trans-dec-2-enoyl-ACP + H2O | cytosol | 4.2.1.59 | - | -
9-methyl-trans-dec-2-enoyl-ACPNAD+ oxidoreductase (A-specific) | 9-methyl-trans-dec-2-enoyl-ACP + H+ + NADH => 9-methyl-decanoyl-ACP + NAD+ | cytosol | 1.3.1.9 | - | -
9-methyl-decanoyl-ACPmalonyl-[acyl-carrier-protein] C-acyltransferase (decarboxylating) | 9-methyl-decanoyl-ACP + H+ + Malonyl-[acyl-carrier protein] => 11-methyl-3-oxo-dodecanoyl-ACP + acyl carrier protein + CO2 | cytosol | 2.3.1.41 | CN19_RS04945 and CN19_RS04970 | -
11-methyl-3-oxo-dodecanoyl-ACPNADP+ oxidoreductase | 11-methyl-3-oxo-dodecanoyl-ACP + H+ + NADPH <=> 11-methyl-3-hydroxy-dodecanoyl-ACP + NADP+ | cytosol | 1.1.1.100 | CN19_RS04965 | -
11-methyl-3-hydroxy-dodecanoyl-ACP hydro-lyase | 11-methyl-3-hydroxy-dodecanoyl-ACP => 11-methyl-trans-dodec-2-enoyl-ACP + H2O | cytosol | 4.2.1.59 | - | -
11-methyl-trans-dodec-2-enoyl-ACPNAD+ oxidoreductase (A-specific) | 11-methyl-trans-dodec-2-enoyl-ACP + H+ + NADH => 11-methyl-dodecanoyl-ACP + NAD+ | cytosol | 1.3.1.9 | - | -
11-methyl-dodecanoyl-ACPmalonyl-[acyl-carrier-protein] C-acyltransferase (decarboxylating) | 11-methyl-dodecanoyl-ACP + H+ + Malonyl-[acyl-carrier protein] => 13-methyl-3-oxo-tetra-decanoyl-ACP + acyl carrier protein + CO2 | cytosol | 2.3.1.41 | CN19_RS04970 and CN19_RS04945 | -
13-methyl-3-oxo-tetra-decanoyl-ACPNADP+ oxidoreductase | 13-methyl-3-oxo-tetra-decanoyl-ACP + H+ + NADPH <=> 13-methyl-3-hydroxy-tetra-decanoyl-ACP + NADP+ | cytosol | 1.1.1.100 | CN19_RS04965 | -
13-methyl-3-hydroxy-tetra-decanoyl-ACP hydro-lyase | 13-methyl-3-hydroxy-tetra-decanoyl-ACP => 13-methyl-trans-tetra-dec-2-enoyl-ACP + H2O | cytosol | 4.2.1.59 | - | -
13-methyl-trans-tetra-dec-2-enoyl-ACPNAD+ oxidoreductase (A-specific) | 13-methyl-trans-tetra-dec-2-enoyl-ACP + H+ + NADH => 13-methyl-tetra-decanoyl-ACP + NAD+ | cytosol | 1.3.1.9 | - | -
13-methyl-tetra-decanoyl-ACPmalonyl-[acyl-carrier-protein] C-acyltransferase (decarboxylating) | 13-methyl-tetra-decanoyl-ACP + H+ + Malonyl-[acyl-carrier protein] => 15-methyl-3-oxo-hexa-decanoyl-ACP + acyl carrier protein + CO2 | cytosol | 2.3.1.41 | CN19_RS04970 and CN19_RS04945 | -
15-methyl-3-oxo-hexa-decanoyl-ACPNADP+ oxidoreductase | 15-methyl-3-oxo-hexa-decanoyl-ACP + H+ + NADPH <=> 15-methyl-3-hydroxy-hexa-decanoyl-ACP + NADP+ | cytosol | 1.1.1.100 | CN19_RS04965 | -
15-methyl-3-hydroxy-hexa-decanoyl-ACP hydro-lyase | 15-methyl-3-hydroxy-hexa-decanoyl-ACP => 15-methyl-trans-hexa-dec-2-enoyl-ACP + H2O | cytosol | 4.2.1.59 | - | -
15mtpalm2eACP[c][e]:nad[c]P+ oxidoreductase (A-specific) | 15-methyl-trans-hexa-dec-2-enoyl-ACP + H+ + NADPH => 15-methyl-hexa-decanoyl-ACP + NADP+ | cytosol | 1.3.1.10 | - | -
4-methyl-3-oxo-hexanoyl-ACPmalonyl-[acyl-carrier-protein] C-acyltransferase (decarboxylating) | 2-methylbutanoyl-ACP,2-methylbutyryl-ACP + H+ + Malonyl-[acyl-carrier protein] => 4-methyl-3-oxo-hexanoyl-ACP + acyl carrier protein + CO2 | cytosol | 2.3.1.41 | CN19_RS04970 and CN19_RS04945 | -
4-methyl-3-oxo-hexanoyl-ACPNADP+ oxidoreductase | 4-methyl-3-oxo-hexanoyl-ACP + H+ + NADPH <=> 4-methyl-3-hydroxy-hexanoyl-ACP + NADP+ | cytosol | 1.1.1.100 | CN19_RS04965 | -
4-methyl-3-hydroxy-hexanoyl-ACP hydro-lyase | 4-methyl-3-hydroxy-hexanoyl-ACP => 4-methyl-trans-hex-2-enoyl-ACP + H2O | cytosol | 4.2.1.59 | - | -
4mthex2eACP[c][e]:nad[c]P+ oxidoreductase (A-specific) | 4-methyl-trans-hex-2-enoyl-ACP + H+ + NADPH => 4-methyl-hexanoyl-ACP + NADP+ | cytosol | 1.3.1.10 | - | -
4-methyl-hexanoyl-ACPmalonyl-[acyl-carrier-protein] C-acyltransferase (decarboxylating) | 4-methyl-hexanoyl-ACP + H+ + Malonyl-[acyl-carrier protein] => 6-methyl-3-oxo-octanoyl-ACP + acyl carrier protein + CO2 | cytosol | 2.3.1.41 | CN19_RS04970 and CN19_RS04945 | -
6-methyl-3-oxo-octanoyl-ACPNADP+ oxidoreductase | 6-methyl-3-oxo-octanoyl-ACP + H+ + NADPH <=> 6-methyl-3-hydroxy-octanoyl-ACP + NADP+ | cytosol | 1.1.1.100 | CN19_RS04965 | -
6-methyl-3-hydroxy-octanoyl-ACP hydro-lyase | 6-methyl-3-hydroxy-octanoyl-ACP => 6-methyl-trans-oct-2-enoyl-ACP + H2O | cytosol | 4.2.1.59 | - | -
6-methyl-trans-oct-2-enoyl-ACPNAD+ oxidoreductase (A-specific) | 6-methyl-trans-oct-2-enoyl-ACP + H+ + NADH => 6-methyl-octanoyl-ACP + NAD+ | cytosol | 1.3.1.9 | - | -
6-methyl-octanoyl-ACPmalonyl-[acyl-carrier-protein] C-acyltransferase (decarboxylating) | 6-methyl-octanoyl-ACP + H+ + Malonyl-[acyl-carrier protein] => 8-methyl-3-oxo-decanoyl-ACP + acyl carrier protein + CO2 | cytosol | 2.3.1.41 | CN19_RS04945 and CN19_RS04970 | -
8-methyl-3-oxo-decanoyl-ACPNADP+ oxidoreductase | 8-methyl-3-oxo-decanoyl-ACP + H+ + NADPH <=> 8-methyl-3-hydroxy-decanoyl-ACP + NADP+ | cytosol | 1.1.1.100 | CN19_RS04965 | -
8-methyl-3-hydroxy-decanoyl-ACP hydro-lyase | 8-methyl-3-hydroxy-decanoyl-ACP => 8-methyl-trans-dec-2-enoyl-ACP + H2O | cytosol | 4.2.1.59 | - | -
8-methyl-trans-dec-2-enoyl-ACPNAD+ oxidoreductase (A-specific) | 8-methyl-trans-dec-2-enoyl-ACP + H+ + NADH => 8-methyl-decanoyl-ACP + NAD+ | cytosol | 1.3.1.9 | - | -
8-methyl-decanoyl-ACPmalonyl-[acyl-carrier-protein] C-acyltransferase (decarboxylating) | 8-methyl-decanoyl-ACP + H+ + Malonyl-[acyl-carrier protein] => 10-methyl-3-oxo-dodecanoyl-ACP + acyl carrier protein + CO2 | cytosol | 2.3.1.41 | CN19_RS04945 and CN19_RS04970 | -
10-methyl-3-oxo-dodecanoyl-ACPNADP+ oxidoreductase | 10-methyl-3-oxo-dodecanoyl-ACP + H+ + NADPH <=> 10-methyl-3-hydroxy-dodecanoyl-ACP + NADP+ | cytosol | 1.1.1.100 | CN19_RS04965 | -
10-methyl-3-hydroxy-dodecanoyl-ACP hydro-lyase | 10-methyl-3-hydroxy-dodecanoyl-ACP => 10-methyl-trans-dodec-2-enoyl-ACP + H2O | cytosol | 4.2.1.59 | - | -
10mtddec2eACP[c][e]:nad[c]P+ oxidoreductase (A-specific) | 10-methyl-trans-dodec-2-enoyl-ACP + H+ + NADPH => 10-methyl-dodecanoyl-ACP + NADP+ | cytosol | 1.3.1.10 | - | -
10-methyl-dodecanoyl-ACPmalonyl-[acyl-carrier-protein] C-acyltransferase (decarboxylating) | 10-methyl-dodecanoyl-ACP + H+ + Malonyl-[acyl-carrier protein] => 12-methyl-3-oxo-tetra-decanoyl-ACP + acyl carrier protein + CO2 | cytosol | 2.3.1.41 | CN19_RS04970 and CN19_RS04945 | -
12-methyl-3-oxo-tetra-decanoyl-ACPNADP+ oxidoreductase | 12-methyl-3-oxo-tetra-decanoyl-ACP + H+ + NADPH <=> 12-methyl-3-hydroxy-tetra-decanoyl-ACP + NADP+ | cytosol | 1.1.1.100 | CN19_RS04965 | -
12-methyl-3-hydroxy-tetra-decanoyl-ACP hydro-lyase | 12-methyl-3-hydroxy-tetra-decanoyl-ACP => 12-methyl-trans-tetra-dec-2-enoyl-ACP + H2O | cytosol | 4.2.1.59 | - | -
12-methyl-trans-tetra-dec-2-enoyl-ACPNAD+ oxidoreductase (A-specific) | 12-methyl-trans-tetra-dec-2-enoyl-ACP + H+ + NADH => 12-methyl-tetra-decanoyl-ACP + NAD+ | cytosol | 1.3.1.9 | - | -
12-methyl-tetra-decanoyl-ACPmalonyl-[acyl-carrier-protein] C-acyltransferase (decarboxylating) | 12-methyl-tetra-decanoyl-ACP + H+ + Malonyl-[acyl-carrier protein] => 14-methyl-3-oxo-hexa-decanoyl-ACP + acyl carrier protein + CO2 | cytosol | 2.3.1.41 | CN19_RS04970 and CN19_RS04945 | -
14-methyl-3-oxo-hexa-decanoyl-ACPNADP+ oxidoreductase | 14-methyl-3-oxo-hexa-decanoyl-ACP + H+ + NADPH <=> 14-methyl-3-hydroxy-hexa-decanoyl-ACP + NADP+ | cytosol | 1.1.1.100 | CN19_RS04965 | -
14-methyl-3-hydroxy-hexa-decanoyl-ACP hydro-lyase | 14-methyl-3-hydroxy-hexa-decanoyl-ACP => 14-methyl-trans-hexa-dec-2-enoyl-ACP + H2O | cytosol | 4.2.1.59 | - | -
14mtpalm2eACP[c][e]:nad[c]P+ oxidoreductase (A-specific) | 14-methyl-trans-hexa-dec-2-enoyl-ACP + H+ + NADPH => 14-methyl-hexa-decanoyl-ACP + NADP+ | cytosol | 1.3.1.10 | - | -
4-methyl-pentanoyl-ACPmalonyl-[acyl-carrier-protein] C-acyltransferase (decarboxylating) | 4-methyl-pentanoyl-ACP + H+ + Malonyl-[acyl-carrier protein] => 6-methyl-3-oxo-heptanoyl-ACP + acyl carrier protein + CO2 | cytosol | 2.3.1.41 | CN19_RS04945 and CN19_RS04970 | -
6-methyl-3-oxo-heptanoyl-ACPNADP+ oxidoreductase | 6-methyl-3-oxo-heptanoyl-ACP + H+ + NADPH <=> 6-methyl-3-hydroxy-heptanoyl-ACP + NADP+ | cytosol | 1.1.1.100 | CN19_RS04965 | -
6-methyl-heptanoyl-ACPmalonyl-[acyl-carrier-protein] C-acyltransferase (decarboxylating) | 6-methyl-heptanoyl-ACP + H+ + Malonyl-[acyl-carrier protein] => 8-methyl-3-oxo-nonanoyl-ACP + acyl carrier protein + CO2 | cytosol | 2.3.1.41 | CN19_RS04945 and CN19_RS04970 | -
8-methyl-3-oxo-nonanoyl-ACPNADP+ oxidoreductase | 8-methyl-3-oxo-nonanoyl-ACP + H+ + NADPH <=> 8-methyl-3-hydroxy-nonanoyl-ACP + NADP+ | cytosol | 1.1.1.100 | CN19_RS04965 | -
8-methyl-nonanoyl-ACPmalonyl-[acyl-carrier-protein] C-acyltransferase (decarboxylating) | 8-methyl-nonanoyl-ACP + H+ + Malonyl-[acyl-carrier protein] => 10-methyl-3-oxo-undecanoyl-ACP + acyl carrier protein + CO2 | cytosol | 2.3.1.41 | CN19_RS04945 and CN19_RS04970 | -
10-methyl-3-oxo-undecanoyl-ACPNADP+ oxidoreductase | 10-methyl-3-oxo-undecanoyl-ACP + H+ + NADPH <=> 10-methyl-3-hydroxy-undecanoyl-ACP + NADP+ | cytosol | 1.1.1.100 | CN19_RS04965 | -
beta-ketoacyl-ACP synthase | Acetyl-ACP + H+ + Malonyl-[acyl-carrier protein] => acyl carrier protein + Acetoacetyl-ACP + CO2 | cytosol | 2.3.1.41 | CN19_RS04945 and CN19_RS04970 | -
3-oxoacyl-[acyl-carrier-protein] reductase (n-C4:0) | Acetoacetyl-ACP + H+ + NADPH <=> (3R)-3-Hydroxyacyl-[acyl-carrier protein] + NADP+ | cytosol | 1.1.1.100 | CN19_RS04965 | -
3-hydroxyacyl-[acyl-carrier-protein] dehydratase (n-C4:0) | (3R)-3-Hydroxyacyl-[acyl-carrier protein] => But-2-enoyl-[acyl-carrier protein] + H2O | cytosol | 4.2.1.59 | - | -
enoyl-[acyl-carrier-protein] reductase (NADH) (n-C4:0) | But-2-enoyl-[acyl-carrier protein] + H+ + NADH => Butyryl-ACP (n-C4:0ACP) + NAD+ | cytosol | 1.3.1.9 | - | -
3-oxoacyl-[acyl-carrier-protein] synthase (n-C6:0) | Butyryl-ACP (n-C4:0ACP) + H+ + Malonyl-[acyl-carrier protein] => 3-Oxohexanoyl-[acyl-carrier protein] + acyl carrier protein + CO2 | cytosol | 2.3.1.41 | CN19_RS04970 and CN19_RS04945 | -
3-oxoacyl-[acyl-carrier-protein] reductase (n-C6:0) | 3-Oxohexanoyl-[acyl-carrier protein] + H+ + NADPH <=> (R)-3-Hydroxyhexanoyl-[acyl-carrier protein] + NADP+ | cytosol | 1.1.1.100 | CN19_RS04965 | -
3-hydroxyacyl-[acyl-carrier-protein] dehydratase (n-C6:0) | (R)-3-Hydroxyhexanoyl-[acyl-carrier protein] => H2O + trans-Hex-2-enoyl-[acyl-carrier protein] | cytosol | 4.2.1.59 | - | -
enoyl-[acyl-carrier-protein] reductase (NADH) (n-C6:0) | H+ + NADH + trans-Hex-2-enoyl-[acyl-carrier protein] => Hexanoyl-ACP (n-C6:0ACP) + NAD+ | cytosol | 1.3.1.9 | - | -
3-oxoacyl-[acyl-carrier-protein] synthase (n-C8:0) | H+ + Hexanoyl-ACP (n-C6:0ACP) + Malonyl-[acyl-carrier protein] => 3-Oxooctanoyl-[acyl-carrier protein] + acyl carrier protein + CO2 | cytosol | 2.3.1.41 | CN19_RS04945 and CN19_RS04970 | -
3-oxoacyl-[acyl-carrier-protein] reductase (n-C8:0) | 3-Oxooctanoyl-[acyl-carrier protein] + H+ + NADPH <=> (R)-3-Hydroxyoctanoyl-[acyl-carrier protein] + NADP+ | cytosol | 1.1.1.100 | CN19_RS04965 | -
3-hydroxyacyl-[acyl-carrier-protein] dehydratase (n-C8:0) | (R)-3-Hydroxyoctanoyl-[acyl-carrier protein] => H2O + trans-Oct-2-enoyl-[acyl-carrier protein] | cytosol | 4.2.1.59 | - | -
enoyl-[acyl-carrier-protein] reductase (NADH) (n-C8:0) | H+ + NADH + trans-Oct-2-enoyl-[acyl-carrier protein] => NAD+ + Octanoyl-ACP (n-C8:0ACP) | cytosol | 1.3.1.9 | - | -
3-oxoacyl-[acyl-carrier-protein] synthase (n-C10:0) | H+ + Malonyl-[acyl-carrier protein] + Octanoyl-ACP (n-C8:0ACP) => 3-Oxodecanoyl-[acyl-carrier protein] + acyl carrier protein + CO2 | cytosol | 2.3.1.41 | CN19_RS04970 and CN19_RS04945 | -
3-oxoacyl-[acyl-carrier-protein] reductase (n-C10:0) | 3-Oxodecanoyl-[acyl-carrier protein] + H+ + NADPH <=> (R)-3-Hydroxydecanoyl-[acyl-carrier protein] + NADP+ | cytosol | 1.1.1.100 | CN19_RS04965 | -
3-hydroxyacyl-[acyl-carrier-protein] dehydratase (n-C10:0) | (R)-3-Hydroxydecanoyl-[acyl-carrier protein] => H2O + trans-Dec-2-enoyl-[acyl-carrier protein] | cytosol | 4.2.1.59 | - | -
enoyl-[acyl-carrier-protein] reductase (NADH) (n-C10:0) | H+ + NADH + trans-Dec-2-enoyl-[acyl-carrier protein] => Decanoyl-ACP (n-C10:0ACP) + NAD+ | cytosol | 1.3.1.9 | - | -
3-oxoacyl-[acyl-carrier-protein] synthase (n-C12:0) | Decanoyl-ACP (n-C10:0ACP) + H+ + Malonyl-[acyl-carrier protein] => 3-Oxododecanoyl-[acyl-carrier protein] + acyl carrier protein + CO2 | cytosol | 2.3.1.41 | CN19_RS04945 and CN19_RS04970 | -
3-oxoacyl-[acyl-carrier-protein] reductase (n-C12:0) | 3-Oxododecanoyl-[acyl-carrier protein] + H+ + NADPH <=> (R)-3-Hydroxydodecanoyl-[acyl-carrier protein] + NADP+ | cytosol | 1.1.1.100 | CN19_RS04965 | -
3-hydroxyacyl-[acyl-carrier-protein] dehydratase (n-C12:0) | (R)-3-Hydroxydodecanoyl-[acyl-carrier protein] => H2O + trans-Dodec-2-enoyl-[acyl-carrier protein] | cytosol | 4.2.1.59 | - | -
enoyl-[acyl-carrier-protein] reductase (NADH) (n-C12:0) | H+ + NADH + trans-Dodec-2-enoyl-[acyl-carrier protein] => Dodecanoyl-ACP (n-C12:0ACP) + NAD+ | cytosol | 1.3.1.9 | - | -
3-oxoacyl-[acyl-carrier-protein] synthase (n-C14:0) | Dodecanoyl-ACP (n-C12:0ACP) + H+ + Malonyl-[acyl-carrier protein] => 3-Oxotetradecanoyl-[acyl-carrier protein] + acyl carrier protein + CO2 | cytosol | 2.3.1.41 | CN19_RS04945 and CN19_RS04970 | -
3-oxoacyl-[acyl-carrier-protein] reductase (n-C14:0) | 3-Oxotetradecanoyl-[acyl-carrier protein] + H+ + NADPH <=> (R)-3-Hydroxytetradecanoyl-[acyl-carrier protein] + NADP+ | cytosol | 1.1.1.100 | CN19_RS04965 | -
3-hydroxyacyl-[acyl-carrier-protein] dehydratase (n-C14:0) | (R)-3-Hydroxytetradecanoyl-[acyl-carrier protein] => H2O + trans-Tetradec-2-enoyl-[acyl-carrier protein] | cytosol | 4.2.1.59 | - | -
enoyl-[acyl-carrier-protein] reductase (NADH) (n-C14:0) | H+ + NADH + trans-Tetradec-2-enoyl-[acyl-carrier protein] => Myristoyl-ACP (n-C14:0ACP) + NAD+ | cytosol | 1.3.1.9 | - | -
3-oxoacyl-[acyl-carrier-protein] synthase (n-C16:0) | H+ + Malonyl-[acyl-carrier protein] + Myristoyl-ACP (n-C14:0ACP) => 3-Oxohexadecanoyl-[acyl-carrier protein] + acyl carrier protein + CO2 | cytosol | 2.3.1.41 | CN19_RS04970 and CN19_RS04945 | -
3-oxoacyl-[acyl-carrier-protein] reductase (n-C16:0) | 3-Oxohexadecanoyl-[acyl-carrier protein] + H+ + NADPH <=> R-3-hydroxypalmitoyl-[acyl-carrier protein] + NADP+ | cytosol | 1.1.1.100 | CN19_RS04965 | -
3-hydroxyacyl-[acyl-carrier-protein] dehydratase (n-C16:0) | R-3-hydroxypalmitoyl-[acyl-carrier protein] => H2O + trans-Hexadec-2-enoyl-[acyl-carrier protein] | cytosol | 4.2.1.59 | - | -
enoyl-[acyl-carrier-protein] reductase (NADH) (n-C16:0) | H+ + NADH + trans-Hexadec-2-enoyl-[acyl-carrier protein] => NAD+ + Palmitoyl-ACP (n-C16:0ACP) | cytosol | 1.3.1.9 | - | -
3-oxoacyl-[acyl-carrier-protein] synthase (n-C18:0) | H+ + Malonyl-[acyl-carrier protein] + Palmitoyl-ACP (n-C16:0ACP) => 3-Oxooctadecanoyl-[acyl-carrier protein] + acyl carrier protein + CO2 | cytosol | 2.3.1.41 | CN19_RS04970 and CN19_RS04945 | -
3-oxoacyl-[acyl-carrier-protein] reductase (n-C18:0) | 3-Oxooctadecanoyl-[acyl-carrier protein] + H+ + NADPH <=> (R)-3-Hydroxyoctadecanoyl-[acyl-carrier protein] + NADP+ | cytosol | 1.1.1.100 | CN19_RS04965 | -
3-hydroxyacyl-[acyl-carrier-protein] dehydratase (n-C18:0) | (R)-3-Hydroxyoctadecanoyl-[acyl-carrier protein] => H2O + trans-octadec-2-enoyl-[acyl-carrier protein] | cytosol | 4.2.1.59 | - | -
enoyl-[acyl-carrier-protein] reductase (NADH) (n-C18:0) | H+ + NADH + trans-octadec-2-enoyl-[acyl-carrier protein] => NAD+ + Octadecanoyl-ACP (n-C18:0ACP) | cytosol | 1.3.1.9 | - | -

Genes: CN19_RS04965, CN19_RS04970, CN19_RS04945